AGORA2 Staphylococcus aureus A10102: Pyrimidine synthesis
Organism: Staphylococcus aureus A10102
23 reactions and 14 genes.

reaction | equation | compartment | EC | gene rule | PMID
Carbamoyl-Phosphate Synthase (Glutamine-Hydrolysing) | 2 ATP + L-glutamine + H2O + Bicarbonate → 2 ADP + Carbamoyl phosphate + L-glutamate + 2 H+ + phosphate | cytosol | 6.3.5.5 | 553601.3.1123_4.peg or 553601.3.1124_1.peg | -
aspartate carbamoyltransferase | L-aspartate + Carbamoyl phosphate → N-Carbamoyl-L-aspartate + H+ + phosphate | cytosol | 2.1.3.2 | 553601.3.1121_5.peg | -
Dihydroorotase | (S)-dihydroorotate + H2O ⇌ N-Carbamoyl-L-aspartate + H+ | cytosol | 3.5.2.3 | 553601.3.1122_6.peg | -
CTP Synthase (Glutamine) | ATP + L-glutamine + H2O + UTP → ADP + CTP + L-glutamate + 2 H+ + phosphate | cytosol | 6.3.4.2 | 553601.3.2420_19.peg | -
dihydoorotic acid dehydrogenase (quinone8) | (S)-dihydroorotate + Ubiquinone-8 → Orotate + Ubiquinol-8 | cytosol | 1.3.5.2 | 553601.3.739_12.peg | -
Orotidine-5-phosphate pyrophosphate phosphoribosyltransferase | Orotate + 5-Phospho-alpha-D-ribose 1-diphosphate → Orotidine 5-phosphate + Diphosphate | cytosol | 2.4.2.10 | 553601.3.1126_13.peg | -
Orotidine-5-Phosphate Decarboxylase | H+ + Orotidine 5-phosphate → CO2 + UMP | cytosol | 4.1.1.23 | 553601.3.1125_14.peg | -
dihydroorotic acid (menaquinone-8) | (S)-dihydroorotate + Menaquinone 8 → Menaquinol 8 + Orotate | cytosol | 1.3.5.2 | 553601.3.739_12.peg | -
Uridine Kinase (ATP:Uridine) | ATP + Uridine → ADP + H+ + UMP | cytosol | 2.7.1.213, 2.7.1.48 | SAQG_RS13940 | -
cytidine kinase (dCTP:Cytidine) | Cytidine + dCTP → CMP + dCDP + H+ | cytosol | 2.7.1.48 | SAQG_RS13940 | -
cytidine kinase (dUTP:Cytidine) | Cytidine + dUTP → CMP + dUDP + H+ | cytosol | 2.7.1.48 | SAQG_RS13940 | -
cytidine kinase (dATP:Cytidine) | Cytidine + dATP → CMP + dADP + H+ | cytosol | 2.7.1.48 | SAQG_RS13940 | -
cytidine kinase (dGTP:Cytidine) | Cytidine + dGTP → CMP + dGDP + H+ | cytosol | 2.7.1.48 | SAQG_RS13940 | -
cytidine kinase (dTTP:Cytidine) | Cytidine + dTTP → CMP + dTDP + H+ | cytosol | 2.7.1.48 | SAQG_RS13940 | -
uridine kinase (GTP:Uridine) | GTP + Uridine → GDP + H+ + UMP | cytosol | 2.7.1.48 | SAQG_RS13940 | -
uridine kinase (ITP:Uridine) | ITP(3-) + Uridine → H+ + IDP(3-) + UMP | cytosol | 2.7.1.48 | SAQG_RS13940 | -
uridine kinase (UTP:Uridine) | Uridine + UTP → H+ + UDP + UMP | cytosol | 2.7.1.48 | SAQG_RS13940 | -
uridine kinase (dCTP:Uridine) | dCTP + Uridine → dCDP + H+ + UMP | cytosol | 2.7.1.48 | SAQG_RS13940 | -
uridine kinase (dUTP:Uridine) | dUTP + Uridine → dUDP + H+ + UMP | cytosol | 2.7.1.48 | SAQG_RS13940 | -
uridine kinase (dATP:Uridine) | dATP + Uridine → dADP + H+ + UMP | cytosol | 2.7.1.48 | SAQG_RS13940 | -
uridine kinase (dGTP:Uridine) | dGTP + Uridine → dGDP + H+ + UMP | cytosol | 2.7.1.48 | SAQG_RS13940 | -
uridine kinase (dTTP:Uridine) | dTTP + Uridine → dTDP + H+ + UMP | cytosol | 2.7.1.48 | SAQG_RS13940 | -
yUMP synthetase | alpha-D-Ribose 5-phosphate + uracil ⇌ H2O + Pseudouridine 5-phosphate | cytosol | 4.2.1.70 | (SAQG_RS11310 and SAQG_RS07670) or (unknown gene and SAQG_RS12445 and SAQG_RS16800 and unknown gene and SAQG_RS10945 and unknown gene) | -

Genes: 553601.3.1121_5.peg, 553601.3.1123_4.peg, 553601.3.1124_1.peg, 553601.3.2420_19.peg, 553601.3.739_12.peg, 553601.3.1122_6.peg, 553601.3.1125_14.peg, 553601.3.1126_13.peg, SAQG_RS13940, SAQG_RS11310, SAQG_RS07670, SAQG_RS12445, SAQG_RS16800, SAQG_RS10945